One subsystem of iYali4_cobra (edkerk/YarrowiaLipolytica-GEM), a genome-scale metabolic model of Yarrowia lipolytica CLIB122: 22 reactions and 9 genes.

- glutathione [cytoplasm] <-> glutathione [vacuole]. glutathione transport, encoded by YALI0E25069g or YALI0F12089g. Closed in the default model.
- glycogen [cytoplasm] -> glycogen [vacuole]. glycogen vacuolar 'transport' via autophagy, no gene assigned. Closed in the default model.
- H+ [vacuole] + L-aspartate [vacuole] -> H+ [cytoplasm] + L-aspartate [cytoplasm]. L-aspartate transport, encoded by YALI0D11836g. Closed in the default model.
- H+ [vacuole] + L-glutamate [vacuole] -> H+ [cytoplasm] + L-glutamate [cytoplasm]. L-glutamate transport, encoded by YALI0D11836g. Closed in the default model.
- putrescine [cytoplasm] + H+ [vacuole] <-> H+ [cytoplasm] + putrescine [vacuole]. putrescine transport, encoded by YALI0A15576g or YALI0F07062g. Closed in the default model.
- spermidine [cytoplasm] + H+ [vacuole] <-> H+ [cytoplasm] + spermidine [vacuole]. spermidine transport, encoded by YALI0A15576g or YALI0F07062g. Closed in the default model.
- spermine [cytoplasm] + H+ [vacuole] <-> H+ [cytoplasm] + spermine [vacuole]. spermine transport, encoded by YALI0B21142g or YALI0A15576g or YALI0F07062g. Closed in the default model.
- D-glucose [cytoplasm] <-> D-glucose [vacuole]. glucose transport, vacuolar, no gene assigned. Closed in the default model.
- H+ [cytoplasm] <-> H+ [vacuole]. H+ diffusion, no gene assigned. Closed in the default model.
- phosphate [cytoplasm] <-> phosphate [vacuole]. phosphate transport, no gene assigned. Closed in the default model.
- trehalose [cytoplasm] <-> trehalose [vacuole]. trehalose vacuolar transport, no gene assigned. Closed in the default model.
- H2O [cytoplasm] <-> H2O [vacuole]. water diffusion, no gene assigned. Closed in the default model.
- L-asparagine [cytoplasm] + H+ [vacuole] -> H+ [cytoplasm] + L-asparagine [vacuole]. L-asparagine transport, encoded by YALI0F30063g. Closed in the default model.
- H+ [vacuole] + L-asparagine [vacuole] -> H+ [cytoplasm] + L-asparagine [cytoplasm]. L-aspartate transport, encoded by YALI0E10637g. Closed in the default model.
- L-glutamine [cytoplasm] + H+ [vacuole] -> H+ [cytoplasm] + L-glutamine [vacuole]. L-glutamine transport, encoded by YALI0F30063g. Closed in the default model.
- H+ [vacuole] + L-glutamine [vacuole] -> H+ [cytoplasm] + L-glutamine [cytoplasm]. L-glutamine transport, encoded by YALI0E10637g. Closed in the default model.
- L-isoleucine [cytoplasm] + H+ [vacuole] -> H+ [cytoplasm] + L-isoleucine [vacuole]. L-isoleucine transport, encoded by YALI0F30063g.
- H+ [vacuole] + L-isoleucine [vacuole] -> H+ [cytoplasm] + L-isoleucine [cytoplasm]. L-isoleucine transport, encoded by YALI0E10637g. Closed in the default model.
- L-leucine [cytoplasm] + H+ [vacuole] -> H+ [cytoplasm] + L-leucine [vacuole]. L-leucine transport, vacuoluar, encoded by YALI0F30063g. Closed in the default model.
- H+ [vacuole] + L-leucine [vacuole] -> H+ [cytoplasm] + L-leucine [cytoplasm]. L-leucine transport, vacuoluar, encoded by YALI0E10637g. Closed in the default model.
- L-tyrosine [cytoplasm] + H+ [vacuole] -> H+ [cytoplasm] + L-tyrosine [vacuole]. L-tyrosine transport, encoded by YALI0E18095g or YALI0F30063g. Closed in the default model.
- H+ [vacuole] + L-tyrosine [vacuole] -> H+ [cytoplasm] + L-tyrosine [cytoplasm]. L-tyrosine transport, encoded by YALI0E10637g. Closed in the default model.

Genes: YALI0E25069g, YALI0F12089g, YALI0F30063g, YALI0E10637g, YALI0D11836g, YALI0E18095g, YALI0A15576g, YALI0F07062g, YALI0B21142g

Subsystem: Transport, vacuole